Generated by homology with MetaCyc database (JunGeng/Microbiota-D3): UDP-N-acetyl-D-glucosamine biosynthesis II
Organism: Roseburia intestinalis
4 reactions and 6 genes.

1. glucokinase;alpha-D-glucopyranose 6-kinase;ATP:D-glucose 6-phosphotransferase;hexokinase, EC 2.7.1.1, 2.7.1.2
   ATP + D-Glucose => ADP + D-glucose-6-phosphate + H+  (system)
   Genes: WP_006856887.1 or WP_044998904.1
   Rhea 17825; KEGG R01786, R00299

2. phosphohexose isomerase;phosphoglucose isomerase;glucose-6-phosphate isomerase;Glucose-6-phosphate isomerase;glucose 6-phosphate isomerase, EC 5.3.1.9
   D-glucose-6-phosphate <=> beta-D-fructofuranose 6-phosphate  (system)
   Genes: WP_044999084.1
   Rhea 11819; KEGG R00771

3. glutamine:fructose-6-phosphate amidotransferase;D-glucosamine-6-phosphate synthase;glutaminemdashfructose-6-phosphate transaminase;glucosamine:fructose-6-phosphate aminotransferase;L-glutaminemdashD-fructose-6-phosphate aminotransferase;glucosamine-fructose-6-phosphate aminotransferase, EC 2.6.1.16
   beta-D-fructofuranose 6-phosphate + L-glutamine <=> D-Glucosamine phosphate + L-glutamate  (system)
   Genes: WP_006855625.1
   Rhea 13237; KEGG R00768

4. UDP-N-acetylglucosamine pyrophosphorylase;N-acetylglucosamine-1-phosphate uridylyltransferase;N-acetylglucosamine-1-phosphate uridyltransferase;UDP-N-acetylglucosamine diphosphorylase, EC 2.7.7.23
   N-acetyl-alpha-D-glucosamine 1-phosphate + H+ + UTP => diphosphate + UDP-N-acetyl-alpha-D-glucosamine  (system)
   Genes: WP_006856282.1 or WP_044999472.1
   Rhea 13510; KEGG R00416